Terpenoid backbone biosynthesis in Salmonella enterica subsp enterica serovar Montevideo str 29N
Subsystem of AGORA2 Salmonella enterica subsp enterica serovar Montevideo str 29N, a genome-scale metabolic model of Salmonella enterica subsp enterica serovar Montevideo str 29N, version 2.01. It holds 19 reactions and 18 genes.

1. 1-deoxy-D-xylulose 5-phosphate synthase (DXPS), EC 4.1.3.37
   Glyceraldehyde 3-phosphate + H+ + Pyruvate -> CO2 + 1-deoxy-D-xylulose 5-phosphate  (cytosol)
   Genes: 763920.3.2411.peg

2. 1-deoxy-D-xylulose reductoisomerase, reversible (DXPRIr), EC 1.1.1.267
   1-deoxy-D-xylulose 5-phosphate + H+ + NADPH <-> 2-C-methyl-D-erythritol 4-phosphate + NADP+  (cytosol)
   Genes: SEEM29N_RS44325 or WP_000811899.1

3. 2-C-methyl-D-erythritol 4-phosphate cytidylyltransferase (MEPCT), EC 2.7.7.60
   2-C-methyl-D-erythritol 4-phosphate + CTP + H+ -> 4-(cytidine 5-diphospho)-2-C-methyl-D-erythritol + Diphosphate  (cytosol)
   Genes: WP_000741653.1 or SEEM29N_RS30005

4. 4-(cytidine 5-diphospho)-2-C-methyl-D-erythritol kinase (CDPMEK), EC 2.7.1.148
   4-(cytidine 5-diphospho)-2-C-methyl-D-erythritol + ATP -> 2-phospho-4-(cytidine 5-diphospho)-2-C-methyl-D-erythritol + ADP + H+  (cytosol)
   Genes: SEEM29N_RS29655

5. 2-C-methyl-D-erythritol 2,4-cyclodiphosphate synthase (MECDPS), EC 4.6.1.12
   2-phospho-4-(cytidine 5-diphospho)-2-C-methyl-D-erythritol -> 2-C-methyl-D-erythritol 2,4-cyclodiphosphate + CMP  (cytosol)
   Genes: SEEM29N_RS30010 or WP_001219249.1

6. 2C-methyl-D-erythritol 2,4 cyclodiphosphate dehydratase (MECDPDH2), EC 1.17.7.1
   2-C-methyl-D-erythritol 2,4-cyclodiphosphate + NADH -> 1-hydroxy-2-methyl-2-(E)-butenyl 4-diphosphate + H2O + NAD+  (cytosol)
   Genes: SEEM29N_RS33555

7. 1-hydroxy-2-methyl-2-(E)-butenyl 4-diphosphate reductase (dmpp) (DMPPS), EC 1.17.1.2
   1-hydroxy-2-methyl-2-(E)-butenyl 4-diphosphate + H+ + NADH -> Dimethylallyl diphosphate + H2O + NAD+  (cytosol)
   Genes: WP_001166422.1 or SEEM29N_RS43205

8. Dimethylallyl-diphosphate:aspulvinone-E dimethylallyltransferase (DMADPMAT)
   Aspulvinone E + 2 Dimethylallyl diphosphate <-> Aspulvinone H + 2 Diphosphate  (cytosol)
   Genes: SEEM29N_RS27960

9. 4-hydroxy-3-methylbut-2-enyl diphosphate reductase (NADP), reversible (DMPPS2r), EC 1.17.1.2
   1-hydroxy-2-methyl-2-(E)-butenyl 4-diphosphate + H+ + NADPH <-> Dimethylallyl diphosphate + H2O + NADP+  (cytosol)
   Genes: WP_001166422.1 or SEEM29N_RS43205

10. dimethylallyl-diphosphate:leachianone-G 2-dimethylallyltransferase (LCNGDMAT)
   Dimethylallyl diphosphate + Leachianone G <-> Diphosphate + Sophoraflavanone G  (cytosol)
   Genes: SEEM29N_RS41930

11. dimethylallyl-diphosphate:naringenin 8-dimethylallyltransferase (NGNDMAT)
   Dimethylallyl diphosphate + Naringenin <-> Flavaprenin + Diphosphate  (cytosol)
   Genes: SEEM29N_RS23670 or WP_000139639.1

12. 1-hydroxy-2-methyl-2-(E)-butenyl 4-diphosphate reductase (ipdp) (IPDPS), EC 1.17.1.2
   1-hydroxy-2-methyl-2-(E)-butenyl 4-diphosphate + H+ + NADH -> H2O + Isopentenyl diphosphate + NAD+  (cytosol)
   Genes: WP_001166422.1 or SEEM29N_RS43205

13. geranylgeranyltranstransferase (GGTT), EC 2.5.1.81
   2-trans,6-trans,10-trans-geranylgeranyl diphosphate(3-) + Isopentenyl diphosphate -> all-trans-Pentaprenyl diphosphate + Diphosphate  (cytosol)
   Genes: SEEM29N_RS37755 or WP_001047354.1

14. trans-pentaprenyltranstransferase (PPTT), EC 2.5.1.90
   Isopentenyl diphosphate + all-trans-Pentaprenyl diphosphate -> all-trans-Hexaprenyl diphosphate + Diphosphate  (cytosol)
   Genes: SEEM29N_RS37755 or WP_001047354.1

15. trans-hexaprenyltranstransferase (HEXTT), EC 2.5.1.30
   all-trans-Hexaprenyl diphosphate + Isopentenyl diphosphate -> all-trans-Heptaprenyl diphosphate + Diphosphate  (cytosol)
   Genes: WP_001047354.1 or SEEM29N_RS37755

16. all-trans-Heptaprenyltransferase (HETT), EC 2.5.1.90
   all-trans-Heptaprenyl diphosphate + Isopentenyl diphosphate -> all-trans-Octaprenyl diphosphate + Diphosphate  (cytosol)
   Genes: WP_001047354.1 or SEEM29N_RS37755

17. isopentenyl-diphosphateNAD(P)+ oxidoreductase (IPDPS2), EC 1.17.1.2
   1-hydroxy-2-methyl-2-(E)-butenyl 4-diphosphate + H+ + NADPH -> H2O + Isopentenyl diphosphate + NADP+  (cytosol)
   Genes: WP_001166422.1 or SEEM29N_RS43205

18. S-prenyl-L-cysteine:oxygen oxidoreductase (PCYSOR)
   H2O + O2 + Prenyl-L-cysteine -> L-cysteine + Hydrogen peroxide + Prenal  (cytosol)
   Genes: WP_000051464.1

19. solanesyl-diphosphate:4-hydroxybenzoate nonaprenyltransferase (SDPNPT)
   4-hydroxybenzoate + all-trans-Nonaprenyl diphosphate; solanesyl diphosphate <-> Nonaprenyl-4-hydroxybenzoate + Diphosphate  (cytosol)
   Genes: SEEM29N_RS27960

Genes: SEEM29N_RS29655, SEEM29N_RS27960, WP_001166422.1, SEEM29N_RS43205, SEEM29N_RS44325, WP_000811899.1, 763920.3.2411.peg, SEEM29N_RS37755, WP_001047354.1, SEEM29N_RS41930, SEEM29N_RS33555, SEEM29N_RS30010, WP_001219249.1, WP_000741653.1, SEEM29N_RS30005, SEEM29N_RS23670, WP_000139639.1, WP_000051464.1